AGORA2 Escherichia coli UMNK88: Nucleotide salvage pathway
Organism: Escherichia coli UMNK88
4 reactions and 4 genes.

- Adenine + 5-Phospho-alpha-D-ribose 1-diphosphate → AMP + Diphosphate in the cytosol. Adenine Phosphoribosyltransferase (EC 2.4.2.7, 2.4.2.8), encoded by UMNK88_RS02575. Rhea 16612; KEGG R00190; MetaNetX MNXR95482.
- Guanine + 5-Phospho-alpha-D-ribose 1-diphosphate → GMP + Diphosphate in the cytosol. Guanine Phosphoribosyltransferase (EC 2.4.2.22, 2.4.2.7, 2.4.2.8), encoded by UMNK88_RS00635 or UMNK88_RS01340. Rhea 25427; KEGG R01229; MetaNetX MNXR100409.
- Hypoxanthine + 5-Phospho-alpha-D-ribose 1-diphosphate → IMP + Diphosphate in the cytosol. Hypoxanthine Phosphoribosyltransferase (Hypoxanthine) (EC 2.4.2.8), encoded by UMNK88_RS00635. Rhea 17976; KEGG R01132; MetaNetX MNXR100752.
- 5-Phospho-alpha-D-ribose 1-diphosphate + uracil → Diphosphate + UMP in the cytosol. uracil phosphoribosyltransferase (EC 2.4.2.9), encoded by UMNK88_RS15420 and unknown gene. KEGG R00966; MetaNetX MNXR105142.